One subsystem of bin10.mdl (vicru93/Community-scale-metabolic-modelling-in-AD), a genome-scale metabolic model of an organism or community that the file does not name: 7 reactions and 6 genes.
The model file names no subsystems; reactions are grouped by the subsystem or pathway that their identifiers have in BiGG, VMH, KEGG or MetaCyc, so a group may be only a fragment of its pathway.

- CoA + apo-ACP <-> Adenosine 3-5-bisphosphate + ACP in the cytosol. CoA:apo-[acyl-carrier-protein] pantetheinephosphotransferase (EC 2.7.8.-, 2.7.8.7), encoded by bin10.fa_assembly.RAST.CDS.1198 and bin10.fa_assembly.RAST.CDS.1198_mRNA.
- ATP + PAN -> ADP + H+ + 4-phosphopantothenate in the cytosol. ATP:pantothenate 4'-phosphotransferase (EC 2.7.1.33), encoded by bin10.fa_assembly.RAST.CDS.1253 and bin10.fa_assembly.RAST.CDS.1253_mRNA.
- ATP + N-Pantothenoylcysteine -> ADP + H+ + (R)-4'-Phosphopantothenoyl-L-cysteine in the cytosol. ATP:pantothenate 4'-phosphotransferase (EC 2.7.1.33), encoded by bin10.fa_assembly.RAST.CDS.1253 and bin10.fa_assembly.RAST.CDS.1253_mRNA.
- ATP + Pantetheine -> ADP + H+ + Phosphopantetheine in the cytosol. ATP:pantothenate 4'-phosphotransferase (EC 2.7.1.34, 2.7.1.33), encoded by bin10.fa_assembly.RAST.CDS.1253 and bin10.fa_assembly.RAST.CDS.1253_mRNA.
- ATP + Phosphopantetheine -> PPi + Dephospho-CoA in the cytosol. ATP:pantetheine-4'-phosphate adenylyltransferase (EC 2.7.7.3), encoded by bin10.fa_assembly.RAST.CDS.829_mRNA and bin10.fa_assembly.RAST.CDS.829.
- 2,3-Dihydroxy-isovalerate -> H2O + 3-Methyl-2-oxobutanoate in the cytosol. 2,3-Dihydroxy-3-methylbutanoate hydro-lyase (EC 4.2.1.9), no gene assigned.
- 2 Pyruvate + H+ -> ALCTT + CO2 in the cytosol. pyruvate:pyruvate acetaldehydetransferase (decarboxylating) (EC 2.2.1.6), no gene assigned.

Genes: bin10.fa_assembly.RAST.CDS.829_mRNA, bin10.fa_assembly.RAST.CDS.829, bin10.fa_assembly.RAST.CDS.1198, bin10.fa_assembly.RAST.CDS.1198_mRNA, bin10.fa_assembly.RAST.CDS.1253, bin10.fa_assembly.RAST.CDS.1253_mRNA

Subsystem: Pantothenate and CoA biosynthesis